MAG1 (Sahak212/metabolic_models): reductive TCA cycle II
Organism: an organism or community that the file does not name
18 reactions and 15 genes.

1. citrate hydroxymutase (rxn00973_c0), EC 4.2.1.3, 4.2.1.4
   Citrate ⇌ Isocitrate  (cytosol)
   Genes: gnl_Prokka_MAG1_2_406940_408097

2. isocitrate hydro-lyase (cis-aconitate-forming) (rxn01388_c0), EC 4.2.1.3, 4.2.1.4
   Isocitrate ⇌ H2O + cis-Aconitate  (cytosol)
   Genes: gnl_Prokka_MAG1_2_406940_408097

3. citrate hydro-lyase (cis-aconitate-forming) (rxn00974_c0), EC 4.2.1.3, 4.2.1.4
   Citrate ⇌ H2O + cis-Aconitate  (cytosol)
   Genes: gnl_Prokka_MAG1_2_406940_408097

4. isocitrate hydro-lyase (cis-aconitate-forming) (rxn15280_c0), EC 4.2.1.3, 4.2.1.4
   D-threo-Isocitric acid ⇌ H2O + cis-Aconitate  (cytosol)
   Genes: gnl_Prokka_MAG1_2_406940_408097

5. isocitrate hydro-lyase (cis-aconitate-forming) (rxn15281_c0), EC 4.2.1.3, 4.2.1.4
   D-erythro-Isocitric acid ⇌ H2O + cis-Aconitate  (cytosol)
   Genes: gnl_Prokka_MAG1_2_406940_408097

6. Itaconate:CoA ligase (ADP-forming) (rxn01731_c0), EC 6.2.1.5
   H+ + ATP + CoA + Itaconate ⇌ ADP + Phosphate + Itaconyl-CoA  (cytosol)
   Genes: gnl_Prokka_MAG1_2_600148_600990 and gnl_Prokka_MAG1_2_599066_600109

7. pyruvate ferredoxin oxidoreductase (rxn05938_c0), EC 1.2.7.1
   H+ + CO2 + Acetyl-CoA + 2 Reducedferredoxin ⇌ Pyruvate + CoA + 2 Oxidizedferredoxin  (cytosol)
   Genes: (gnl_Prokka_MAG1_2_1409650_1408541 or gnl_Prokka_MAG1_2_2387654_2388802) and (gnl_Prokka_MAG1_2_2388152_2389720 or gnl_Prokka_MAG1_2_1409973_1409647) and gnl_Prokka_MAG1_2_1408545_1408021 and gnl_Prokka_MAG1_2_596590_597669

8. 2-oxoglutarate synthase (rxn31312_c0), EC 1.2.7.3, 1.2.7.9
   H+ + CO2 + Succinyl-CoA + 2 Reducedferredoxin ⇌ 2-Oxoglutarate + CoA + 2 Oxidizedferredoxin  (cytosol)
   Genes: gnl_Prokka_MAG1_2_596581_597666 and gnl_Prokka_MAG1_2_597693_598364

9. rxn11735 (rxn11735_c0), EC 6.4.1.7
   ATP + 2-Oxoglutarate + H2CO3 → H+ + ADP + Phosphate + Oxalosuccinate  (cytosol)
   Genes: gnl_Prokka_MAG1_2_510324_508606 and gnl_Prokka_MAG1_2_508560_507109

10. citrate hydroxymutase (rxn15171_c0), EC 4.2.1.3, 4.2.1.4
   Citrate ⇌ D-threo-Isocitric acid  (cytosol)
   Genes: gnl_Prokka_MAG1_2_406940_408097

11. citrate hydroxymutase (rxn15172_c0), EC 4.2.1.3, 4.2.1.4
   Citrate ⇌ D-erythro-Isocitric acid  (cytosol)
   Genes: gnl_Prokka_MAG1_2_406940_408097

12. Succinate:CoA ligase (ADP-forming) (rxn00285_c0), EC 6.2.1.5
   ATP + CoA + Succinate ⇌ ADP + Phosphate + Succinyl-CoA  (cytosol)
   Genes: gnl_Prokka_MAG1_2_600148_600990 and gnl_Prokka_MAG1_2_599066_600109

13. fumarate reductase (rxn08527_c0), EC 1.3.5.1
   Fumarate + Menaquinol 8 → Succinate + Menaquinone 8  (cytosol)
   Genes: gnl_Prokka_MAG1_2_692695_694221 and gnl_Prokka_MAG1_2_694326_695744

14. fumarate reductase complex (i.e. FRD, involved in anaerobic respiration, repressed in aerobic respiration) (rxn09272_c0), EC 1.3.5.1
   Succinate + Ubiquinone-8 → Fumarate + Ubiquinol-8  (cytosol)
   Genes: gnl_Prokka_MAG1_2_692695_694221 and gnl_Prokka_MAG1_2_694326_695744

15. fumarate reductase (rxn08528_c0), EC 1.3.5.1
   Fumarate + 2-Demethylmenaquinol 8 → Succinate + 2-Demethylmenaquinone 8  (cytosol)
   Genes: gnl_Prokka_MAG1_2_692695_694221 and gnl_Prokka_MAG1_2_694326_695744

16. Succinic dehydrogenase (rxn09417_c0), EC 1.3.5.1
   Succinate + Ubiquinone-6 → Fumarate + Ubiquinol-6  (cytosol)
   Genes: gnl_Prokka_MAG1_2_692695_694221 and gnl_Prokka_MAG1_2_694326_695744

17. succinate dehydrogenase (menaquinol 7:0 proton) (rxn13706_c0), EC 1.3.5.1
   Fumarate [cytosol] + mql7 [extracellular space] ⇌ Succinate [cytosol] + Menaquinone 7 [extracellular space]
   Genes: gnl_Prokka_MAG1_2_692695_694221 and gnl_Prokka_MAG1_2_694326_695744

18. succinate dehydrogenase (methylmenaquinol 7: 0proton) (rxn13707_c0), EC 1.3.5.1
   Fumarate [cytosol] + methymenaquinol 7 [extracellular space] → Succinate [cytosol] + methylmenaquinone 7 [extracellular space]
   Genes: gnl_Prokka_MAG1_2_692695_694221 and gnl_Prokka_MAG1_2_694326_695744